Cardiolipin Biosynthesis CL(18:0/18:1(9Z)/18:1(9Z)/16:0) (SMP0069624, PW070637)

Organism: Mus musculus
Category: Metabolic

Summary
Cardiolipin (CL) is an important component of the inner mitochondrial membrane where it constitutes about 20% of the total lipid composition. It is essential for the optimal function of numerous enzymes that are involved in mitochondrial energy metabolism (Wikipedia). Cardiolipin biosynthesis occurs mainly in the mitochondria, but there also exists an alternative synthesis route for CDP-diacylglycerol that takes place in the endoplasmic reticulum. This second route may supplement this pathway. All membrane-localized enzymes are coloured dark green in the image. First, dihydroxyacetone phosphate (or glycerone phosphate) from glycolysis is used by the cytosolic enzyme glycerol-3-phosphate dehydrogenase [NAD(+)] to synthesize sn-glycerol 3-phosphate. Second, the mitochondrial outer membrane enzyme glycerol-3-phosphate acyltransferase esterifies an acyl-group to the sn-1 position of sn-glycerol 3-phosphate to form 1-acyl-sn-glycerol 3-phosphate (lysophosphatidic acid or LPA). Third, the enzyme 1-acyl-sn-glycerol-3-phosphate acyltransferase converts LPA into phosphatidic acid (PA or 1,2-diacyl-sn-glycerol 3-phosphate) by esterifying an acyl-group to the sn-2 position of the glycerol backbone. PA is then transferred to the inner mitochondrial membrane to continue cardiolipin synthesis. Fourth, magnesium-dependent phosphatidate cytidylyltransferase catalyzes the conversion of PA into CDP-diacylglycerol. Fifth, CDP-diacylglycerol--glycerol-3-phosphate 3-phosphatidyltransferase synthesizes phosphatidylglycerophosphate (PGP). Sixth, phosphatidylglycerophosphatase and protein-tyrosine phosphatase dephosphorylates PGP to form phosphatidylglycerol (PG). Last, cardiolipin synthase catalyzes the synthesis of cardiolipin by transferring a phosphatidyl group from a second CDP-diacylglycerol to PG. It requires a divalent metal cation cofactor.

Reactions and transport
1. NADH + Dihydroxyacetone phosphate + Hydrogen Ion => NAD + Glycerol 3-phosphate; catalyst: Glycerol-3-phosphate dehydrogenase [NAD(+)], cytoplasmic (Gpd1)
2. Stearoyl-CoA + Glycerol 3-phosphate => Coenzyme A + LPA(18:0/0:0); catalyst: Glycerol-3-phosphate acyltransferase 1, mitochondrial (Gpam)
3. LPA(18:0/0:0) + Oleoyl-CoA => Coenzyme A + PA(18:0/18:1(9Z)); catalyst: 1-acyl-sn-glycerol-3-phosphate acyltransferase epsilon (Agpat5)
4. Transport: PA(18:0/18:1(9Z)) [Mitochondrial Outer Membrane] => PA(18:0/18:1(9Z)) [Mitochondrial Inner Membrane]
5. Cytidine triphosphate + PA(18:0/18:1(9Z)) => CDP-DG(18:0/18:1(9Z)) + Pyrophosphate; catalyst: Phosphatidate cytidylyltransferase 2 (Cds2); EC 2.7.7.41
6. CDP-DG(18:0/18:1(9Z)) + Glycerol 3-phosphate => Cytidine monophosphate + PGP(18:0/18:1(9Z)); catalyst: CDP-diacylglycerol--glycerol-3-phosphate 3-phosphatidyltransferase, mitochondrial (Pgs1); EC 2.7.8.5
7. Water + PGP(18:0/18:1(9Z)) => PG(18:0/18:1(9Z)) + Phosphate; catalyst: Phosphatidylglycerophosphatase and protein-tyrosine phosphatase 1 (Ptpmt1)
8. PG(18:0/18:1(9Z)) + CDP-DG(18:1(9Z)/16:0) => Cytidine monophosphate + CL(18:0/18:1(9Z)/18:1(9Z)/16:0); catalyst: Cardiolipin synthase (CMP-forming) (Crls1)

Linked pathways
Glycolysis via Dihydroxyacetone phosphate

Proteins
Glycerol-3-phosphate acyltransferase 1, mitochondrial (Gpam, Q61586); Phosphatidylglycerophosphatase and protein-tyrosine phosphatase 1 (Ptpmt1, Q66GT5); CDP-diacylglycerol--glycerol-3-phosphate 3-phosphatidyltransferase, mitochondrial (Pgs1, Q8BHF7); Phosphatidate cytidylyltransferase 2 (Cds2, Q99L43); 1-acyl-sn-glycerol-3-phosphate acyltransferase epsilon (Agpat5, Q9D1E8); Cardiolipin synthase (CMP-forming) (Crls1, Q80ZM8); Glycerol-3-phosphate dehydrogenase [NAD(+)], cytoplasmic (Gpd1, P13707)

Metabolites
CDP-DG(18:0/18:1(9Z)); CDP-DG(18:1(9Z)/16:0); CL(18:0/18:1(9Z)/18:1(9Z)/16:0); Coenzyme A; Cytidine monophosphate; Cytidine triphosphate; Dihydroxyacetone phosphate; Glycerol 3-phosphate; Hydrogen Ion; LPA(18:0/0:0); NAD; NADH; Oleoyl-CoA; PA(18:0/18:1(9Z)); PG(18:0/18:1(9Z)); PGP(18:0/18:1(9Z)); Phosphate; Pyrophosphate; Stearoyl-CoA; Water